Pathway: Fatty acid biosynthesis - Salmonella enterica subsp. enterica serovar Typhimurium DT2
KEGG pathway senr00061
Organism: Salmonella enterica subsp. enterica serovar Typhimurium DT2 (Prokaryotes > Bacteria > Enterobacteria > Salmonella)
The steps and any description are KEGG's general ones. This genome's genes are matched to them by orthology.
Class: Metabolism > Lipid metabolism

[Fatty acid biosynthesis, elongation (module M00083, complete in this genome)]
1. Acetyl-[acyl-carrier protein] + Malonyl-[acyl-carrier protein] => Acetoacetyl-[acp]. Acetyl-[acyl-carrier protein] + Malonyl-[acyl-carrier protein] <=> Acetoacetyl-[acp] + CO2 + Acyl-carrier protein (R04355, EC 2.3.1.179, 2.3.1.41). Catalysed by 3-oxoacyl-[acyl-carrier-protein] synthase I: fabB (STMDT2_23471); 3-oxoacyl-[acyl-carrier-protein] synthase II: fabF (STMDT2_11321).
2. Acetoacetyl-[acp] <=> (3R)-3-Hydroxybutanoyl-[acyl-carrier protein]. (3R)-3-Hydroxybutanoyl-[acyl-carrier protein] + NADP+ <=> Acetoacetyl-[acp] + NADPH + H+ (R04533, EC 1.1.1.100). Catalysed by 3-oxoacyl-[acyl-carrier protein] reductase: fabG (STMDT2_11301).
3. (3R)-3-Hydroxybutanoyl-[acyl-carrier protein] <=> But-2-enoyl-[acyl-carrier protein]. (3R)-3-Hydroxybutanoyl-[acyl-carrier protein] <=> But-2-enoyl-[acyl-carrier protein] + H2O (R04428, EC 4.2.1.59). Catalysed by 3-hydroxyacyl-[acyl-carrier protein] dehydratase / trans-2-decenoyl-[acyl-carrier protein] isomerase: fabA (STMDT2_10041); 3-hydroxyacyl-[acyl-carrier-protein] dehydratase: fabZ (STMDT2_02291).
4. But-2-enoyl-[acyl-carrier protein] <=> Butyryl-[acp]. Butyryl-[acp] + NAD+ <=> But-2-enoyl-[acyl-carrier protein] + NADH + H+ (R04429, EC 1.3.1.9). Catalysed by enoyl-[acyl-carrier protein] reductase I: fabI (STMDT2_16241). Alternatively: Butyryl-[acp] + NADP+ <=> But-2-enoyl-[acyl-carrier protein] + NADPH + H+ (R04430, EC 1.3.1.10). Catalysed by enoyl-[acyl-carrier protein] reductase I: fabI.
5. Butyryl-[acp] + Malonyl-[acyl-carrier protein] => 3-Oxohexanoyl-[acp]. Butyryl-[acp] + Malonyl-[acyl-carrier protein] <=> 3-Oxohexanoyl-[acp] + CO2 + Acyl-carrier protein (R04952, EC 2.3.1.179, 2.3.1.41). Catalysed by 3-oxoacyl-[acyl-carrier-protein] synthase I: fabB; 3-oxoacyl-[acyl-carrier-protein] synthase II: fabF.
6. 3-Oxohexanoyl-[acp] <=> (3R)-3-Hydroxyhexanoyl-[acyl-carrier protein]. (3R)-3-Hydroxyhexanoyl-[acyl-carrier protein] + NADP+ <=> 3-Oxohexanoyl-[acp] + NADPH + H+ (R04953, EC 1.1.1.100). Catalysed by 3-oxoacyl-[acyl-carrier protein] reductase: fabG.
7. (3R)-3-Hydroxyhexanoyl-[acyl-carrier protein] <=> trans-Hex-2-enoyl-[acp]. (3R)-3-Hydroxyhexanoyl-[acyl-carrier protein] <=> trans-Hex-2-enoyl-[acp] + H2O (R04954, EC 4.2.1.59). Catalysed by 3-hydroxyacyl-[acyl-carrier protein] dehydratase / trans-2-decenoyl-[acyl-carrier protein] isomerase: fabA; 3-hydroxyacyl-[acyl-carrier-protein] dehydratase: fabZ.
8. trans-Hex-2-enoyl-[acp] <=> Hexanoyl-[acp]. Hexanoyl-[acp] + NAD+ <=> trans-Hex-2-enoyl-[acp] + NADH + H+ (R04955, EC 1.3.1.9). Catalysed by enoyl-[acyl-carrier protein] reductase I: fabI. Alternatively: Hexanoyl-[acp] + NADP+ <=> trans-Hex-2-enoyl-[acp] + NADPH + H+ (R04956, EC 1.3.1.10). Catalysed by enoyl-[acyl-carrier protein] reductase I: fabI.
9. Hexanoyl-[acp] + Malonyl-[acyl-carrier protein] => 3-Oxooctanoyl-[acp]. Hexanoyl-[acp] + Malonyl-[acyl-carrier protein] <=> 3-Oxooctanoyl-[acp] + CO2 + Acyl-carrier protein (R04957, EC 2.3.1.179, 2.3.1.41). Catalysed by 3-oxoacyl-[acyl-carrier-protein] synthase I: fabB; 3-oxoacyl-[acyl-carrier-protein] synthase II: fabF.
10. 3-Oxooctanoyl-[acp] <=> (3R)-3-Hydroxyoctanoyl-[acyl-carrier protein]. (3R)-3-Hydroxyoctanoyl-[acyl-carrier protein] + NADP+ <=> 3-Oxooctanoyl-[acp] + NADPH + H+ (R04536, EC 1.1.1.100). Catalysed by 3-oxoacyl-[acyl-carrier protein] reductase: fabG.
11. (3R)-3-Hydroxyoctanoyl-[acyl-carrier protein] <=> trans-Oct-2-enoyl-[acp]. (3R)-3-Hydroxyoctanoyl-[acyl-carrier protein] <=> trans-Oct-2-enoyl-[acp] + H2O (R04537, EC 4.2.1.59). Catalysed by 3-hydroxyacyl-[acyl-carrier protein] dehydratase / trans-2-decenoyl-[acyl-carrier protein] isomerase: fabA; 3-hydroxyacyl-[acyl-carrier-protein] dehydratase: fabZ.
12. trans-Oct-2-enoyl-[acp] <=> Octanoyl-[acp]. Octanoyl-[acp] + NAD+ <=> trans-Oct-2-enoyl-[acp] + NADH + H+ (R04958, EC 1.3.1.9). Catalysed by enoyl-[acyl-carrier protein] reductase I: fabI. Alternatively: Octanoyl-[acp] + NADP+ <=> trans-Oct-2-enoyl-[acp] + NADPH + H+ (R04959, EC 1.3.1.10). Catalysed by enoyl-[acyl-carrier protein] reductase I: fabI.
13. Octanoyl-[acp] + Malonyl-[acyl-carrier protein] => 3-Oxodecanoyl-[acp]. Octanoyl-[acp] + Malonyl-[acyl-carrier protein] <=> 3-Oxodecanoyl-[acp] + CO2 + Acyl-carrier protein (R04960, EC 2.3.1.179, 2.3.1.41). Catalysed by 3-oxoacyl-[acyl-carrier-protein] synthase I: fabB; 3-oxoacyl-[acyl-carrier-protein] synthase II: fabF.
14. 3-Oxodecanoyl-[acp] <=> (3R)-3-Hydroxydecanoyl-[acyl-carrier protein]. (3R)-3-Hydroxydecanoyl-[acyl-carrier protein] + NADP+ <=> 3-Oxodecanoyl-[acp] + NADPH (R04534, EC 1.1.1.100). Catalysed by 3-oxoacyl-[acyl-carrier protein] reductase: fabG.
15. (3R)-3-Hydroxydecanoyl-[acyl-carrier protein] <=> trans-Dec-2-enoyl-[acp]. (3R)-3-Hydroxydecanoyl-[acyl-carrier protein] <=> trans-Dec-2-enoyl-[acp] + H2O (R04535, EC 4.2.1.59). Catalysed by 3-hydroxyacyl-[acyl-carrier protein] dehydratase / trans-2-decenoyl-[acyl-carrier protein] isomerase: fabA; 3-hydroxyacyl-[acyl-carrier-protein] dehydratase: fabZ.
16. trans-Dec-2-enoyl-[acp] <=> Decanoyl-[acp]. Decanoyl-[acp] + NAD+ <=> trans-Dec-2-enoyl-[acp] + NADH + H+ (R04961, EC 1.3.1.9). Catalysed by enoyl-[acyl-carrier protein] reductase I: fabI. Alternatively: Decanoyl-[acp] + NADP+ <=> trans-Dec-2-enoyl-[acp] + NADPH + H+ (R04962, EC 1.3.1.10). Catalysed by enoyl-[acyl-carrier protein] reductase I: fabI.
17. Decanoyl-[acp] + Malonyl-[acyl-carrier protein] => 3-Oxododecanoyl-[acp]. Decanoyl-[acp] + Malonyl-[acyl-carrier protein] <=> 3-Oxododecanoyl-[acp] + CO2 + Acyl-carrier protein (R04963, EC 2.3.1.179, 2.3.1.41). Catalysed by 3-oxoacyl-[acyl-carrier-protein] synthase I: fabB; 3-oxoacyl-[acyl-carrier-protein] synthase II: fabF.
18. 3-Oxododecanoyl-[acp] <=> (3R)-3-Hydroxydodecanoyl-[acyl-carrier protein]. (3R)-3-Hydroxydodecanoyl-[acyl-carrier protein] + NADP+ <=> 3-Oxododecanoyl-[acp] + NADPH + H+ (R04964, EC 1.1.1.100). Catalysed by 3-oxoacyl-[acyl-carrier protein] reductase: fabG.
19. (3R)-3-Hydroxydodecanoyl-[acyl-carrier protein] <=> trans-Dodec-2-enoyl-[acp]. (3R)-3-Hydroxydodecanoyl-[acyl-carrier protein] <=> trans-Dodec-2-enoyl-[acp] + H2O (R04965, EC 4.2.1.59). Catalysed by 3-hydroxyacyl-[acyl-carrier protein] dehydratase / trans-2-decenoyl-[acyl-carrier protein] isomerase: fabA; 3-hydroxyacyl-[acyl-carrier-protein] dehydratase: fabZ.
20. trans-Dodec-2-enoyl-[acp] <=> Dodecanoyl-[acyl-carrier protein]. Dodecanoyl-[acyl-carrier protein] + NAD+ <=> trans-Dodec-2-enoyl-[acp] + NADH + H+ (R04724, EC 1.3.1.9). Catalysed by enoyl-[acyl-carrier protein] reductase I: fabI. Alternatively: Dodecanoyl-[acyl-carrier protein] + NADP+ <=> trans-Dodec-2-enoyl-[acp] + NADPH + H+ (R04725, EC 1.3.1.10). Catalysed by enoyl-[acyl-carrier protein] reductase I: fabI.
21. Dodecanoyl-[acyl-carrier protein] + Malonyl-[acyl-carrier protein] => 3-Oxotetradecanoyl-[acp]. Dodecanoyl-[acyl-carrier protein] + Malonyl-[acyl-carrier protein] <=> 3-Oxotetradecanoyl-[acp] + CO2 + Acyl-carrier protein (R04726, EC 2.3.1.179, 2.3.1.41). Catalysed by 3-oxoacyl-[acyl-carrier-protein] synthase I: fabB; 3-oxoacyl-[acyl-carrier-protein] synthase II: fabF.
22. 3-Oxotetradecanoyl-[acp] <=> (3R)-3-Hydroxytetradecanoyl-[acyl-carrier protein]. (3R)-3-Hydroxytetradecanoyl-[acyl-carrier protein] + NADP+ <=> 3-Oxotetradecanoyl-[acp] + NADPH + H+ (R04566, EC 1.1.1.100). Catalysed by 3-oxoacyl-[acyl-carrier protein] reductase: fabG.
23. (3R)-3-Hydroxytetradecanoyl-[acyl-carrier protein] <=> trans-Tetradec-2-enoyl-[acp]. (3R)-3-Hydroxytetradecanoyl-[acyl-carrier protein] <=> trans-Tetradec-2-enoyl-[acp] + H2O (R04568, EC 4.2.1.59). Catalysed by 3-hydroxyacyl-[acyl-carrier protein] dehydratase / trans-2-decenoyl-[acyl-carrier protein] isomerase: fabA; 3-hydroxyacyl-[acyl-carrier-protein] dehydratase: fabZ.
24. trans-Tetradec-2-enoyl-[acp] <=> Tetradecanoyl-[acp]. Tetradecanoyl-[acp] + NAD+ <=> trans-Tetradec-2-enoyl-[acp] + NADH + H+ (R04966, EC 1.3.1.9). Catalysed by enoyl-[acyl-carrier protein] reductase I: fabI. Alternatively: Tetradecanoyl-[acp] + NADP+ <=> trans-Tetradec-2-enoyl-[acp] + NADPH + H+ (R04967, EC 1.3.1.10). Catalysed by enoyl-[acyl-carrier protein] reductase I: fabI.
25. Tetradecanoyl-[acp] + Malonyl-[acyl-carrier protein] => 3-Oxohexadecanoyl-[acp]. Tetradecanoyl-[acp] + Malonyl-[acyl-carrier protein] <=> 3-Oxohexadecanoyl-[acp] + CO2 + Acyl-carrier protein (R04968, EC 2.3.1.179, 2.3.1.41). Catalysed by 3-oxoacyl-[acyl-carrier-protein] synthase I: fabB; 3-oxoacyl-[acyl-carrier-protein] synthase II: fabF.
26. 3-Oxohexadecanoyl-[acp] <=> (3R)-3-Hydroxypalmitoyl-[acyl-carrier protein]. (3R)-3-Hydroxypalmitoyl-[acyl-carrier protein] + NADP+ <=> 3-Oxohexadecanoyl-[acp] + NADPH + H+ (R04543, EC 1.1.1.100). Catalysed by 3-oxoacyl-[acyl-carrier protein] reductase: fabG.
27. (3R)-3-Hydroxypalmitoyl-[acyl-carrier protein] <=> trans-Hexadec-2-enoyl-[acp]. (3R)-3-Hydroxypalmitoyl-[acyl-carrier protein] <=> trans-Hexadec-2-enoyl-[acp] + H2O (R04544, EC 4.2.1.59). Catalysed by 3-hydroxyacyl-[acyl-carrier protein] dehydratase / trans-2-decenoyl-[acyl-carrier protein] isomerase: fabA; 3-hydroxyacyl-[acyl-carrier-protein] dehydratase: fabZ.
28. trans-Hexadec-2-enoyl-[acp] <=> Hexadecanoyl-[acp]. Hexadecanoyl-[acp] + NAD+ <=> trans-Hexadec-2-enoyl-[acp] + NADH + H+ (R04969, EC 1.3.1.9). Catalysed by enoyl-[acyl-carrier protein] reductase I: fabI. Alternatively: Hexadecanoyl-[acp] + NADP+ <=> trans-Hexadec-2-enoyl-[acp] + NADPH + H+ (R04970, EC 1.3.1.10). Catalysed by enoyl-[acyl-carrier protein] reductase I: fabI.

[Fatty acid biosynthesis, initiation (module M00082, complete in this genome)]
1. Acetyl-CoA <=> Malonyl-CoA. ATP + Acetyl-CoA + HCO3- <=> ADP + Orthophosphate + Malonyl-CoA (R00742, EC 6.4.1.2). Catalysed by acetyl-CoA carboxylase, biotin carboxylase subunit: accC (STMDT2_32731); acetyl-CoA carboxylase carboxyl transferase subunit alpha: accA (STMDT2_02341); acetyl-CoA carboxylase carboxyl transferase subunit beta: accD (STMDT2_23351); acetyl-CoA carboxylase biotin carboxyl carrier protein: accB (STMDT2_32721).
2. Malonyl-CoA => Malonyl-[acyl-carrier protein]. Malonyl-CoA + Acyl-carrier protein <=> CoA + Malonyl-[acyl-carrier protein] (R01626, EC 2.3.1.39). Catalysed by [acyl-carrier-protein] S-malonyltransferase: fabD (STMDT2_11291).
3. From the substrate of step 1: Acetyl-CoA => Acetyl-[acyl-carrier protein]. Reaction R01624. No gene is listed for this step.
4. Acetyl-[acyl-carrier protein] + Malonyl-[acyl-carrier protein] => Acetoacetyl-[acp]. Reaction R04355 (fabB, fabF), as in step 1 of module M00083.
  Alternative to steps 3-4: Acetyl-CoA + Malonyl-[acyl-carrier protein] => Acetoacetyl-[acp]. Acetyl-CoA + Malonyl-[acyl-carrier protein] <=> Acetoacetyl-[acp] + CoA + CO2 (R10707, EC 2.3.1.180). Catalysed by 3-oxoacyl-[acyl-carrier-protein] synthase III: fabH (STMDT2_11281).

[Further reactions]
  Hexadecanoic acid => Palmitoyl-CoA. ATP + Hexadecanoic acid + CoA <=> AMP + Palmitoyl-CoA + Diphosphate (R01280, EC 6.2.1.3). Catalysed by long-chain-fatty-acid---CoA ligase: fadD (STMDT2_17391).
  Acyl-[acyl-carrier protein] + Malonyl-[acyl-carrier protein] => 3-Oxoacyl-[acyl-carrier protein]. Acyl-[acyl-carrier protein] + Malonyl-[acyl-carrier protein] <=> 3-Oxoacyl-[acyl-carrier protein] + CO2 + Acyl-carrier protein (R02768, EC 2.3.1.179, 2.3.1.41). Catalysed by 3-oxoacyl-[acyl-carrier-protein] synthase I: fabB; 3-oxoacyl-[acyl-carrier-protein] synthase II: fabF.
  3-Oxoacyl-[acyl-carrier protein] <=> (3R)-3-Hydroxyacyl-[acyl-carrier protein]. (3R)-3-Hydroxyacyl-[acyl-carrier protein] + NADP+ <=> 3-Oxoacyl-[acyl-carrier protein] + NADPH + H+ (R02767, EC 1.1.1.100). Catalysed by 3-oxoacyl-[acyl-carrier protein] reductase: fabG.
  (3R)-3-Hydroxyacyl-[acyl-carrier protein] <=> trans-2,3-Dehydroacyl-[acyl-carrier protein]. (3R)-3-Hydroxyacyl-[acyl-carrier protein] <=> trans-2,3-Dehydroacyl-[acyl-carrier protein] + H2O (R10208, EC 4.2.1.59). Catalysed by 3-hydroxyacyl-[acyl-carrier protein] dehydratase / trans-2-decenoyl-[acyl-carrier protein] isomerase: fabA; 3-hydroxyacyl-[acyl-carrier-protein] dehydratase: fabZ.
  trans-2,3-Dehydroacyl-[acyl-carrier protein] <=> Acyl-[acyl-carrier protein]. Acyl-[acyl-carrier protein] + NAD+ <=> trans-2,3-Dehydroacyl-[acyl-carrier protein] + NADH + H+ (R01403, EC 1.3.1.9). Catalysed by enoyl-[acyl-carrier protein] reductase I: fabI.
  trans-2,3-Dehydroacyl-[acyl-carrier protein] <=> Acyl-[acyl-carrier protein]. Acyl-[acyl-carrier protein] + NADP+ <=> trans-2,3-Dehydroacyl-[acyl-carrier protein] + NADPH + H+ (R01404, EC 1.3.1.10). Catalysed by enoyl-[acyl-carrier protein] reductase I: fabI.
  Hexadecanoyl-[acp] + Malonyl-[acyl-carrier protein] => 3-Oxostearoyl-[acp]. Hexadecanoyl-[acp] + Malonyl-[acyl-carrier protein] <=> 3-Oxostearoyl-[acp] + Acyl-carrier protein + CO2 (R07762, EC 2.3.1.179, 2.3.1.41). Catalysed by 3-oxoacyl-[acyl-carrier-protein] synthase I: fabB; 3-oxoacyl-[acyl-carrier-protein] synthase II: fabF.
  3-Oxostearoyl-[acp] <=> (3R)-3-Hydroxyoctadecanoyl-[acyl-carrier protein]. 3-Oxostearoyl-[acp] + NADPH + H+ <=> (3R)-3-Hydroxyoctadecanoyl-[acyl-carrier protein] + NADP+ (R07763, EC 1.1.1.100). Catalysed by 3-oxoacyl-[acyl-carrier protein] reductase: fabG.
  (3R)-3-Hydroxyoctadecanoyl-[acyl-carrier protein] <=> (2E)-Octadecenoyl-[acp]. (3R)-3-Hydroxyoctadecanoyl-[acyl-carrier protein] <=> (2E)-Octadecenoyl-[acp] + H2O (R07764, EC 2.3.1.-, 4.2.1.-). Catalysed by 3-hydroxyacyl-[acyl-carrier-protein] dehydratase: fabZ.
  (2E)-Octadecenoyl-[acp] <=> Octadecanoyl-[acyl-carrier protein]. (2E)-Octadecenoyl-[acp] + NADH + H+ <=> Octadecanoyl-[acyl-carrier protein] + NAD+ (R07765, EC 1.3.1.9). Catalysed by enoyl-[acyl-carrier protein] reductase I: fabI.
  trans-Dec-2-enoyl-[acp] <=> cis-Dec-3-enoyl-[acp] (R07639, EC 5.3.3.14). Catalysed by 3-hydroxyacyl-[acyl-carrier protein] dehydratase / trans-2-decenoyl-[acyl-carrier protein] isomerase: fabA.
  Long-chain fatty acid => Long-chain acyl-CoA. ATP + Long-chain fatty acid + CoA <=> AMP + Diphosphate + Long-chain acyl-CoA (R00390, EC 6.2.1.3). Catalysed by long-chain-fatty-acid---CoA ligase: fadD.

[Compounds on the reference map, across all species]
Acetyl-CoA; Malonyl-CoA; Palmitoyl-CoA; Acyl-[acyl-carrier protein]; Acyl-carrier protein; Hexadecanoic acid; Malonate; Long-chain fatty acid; 3-Oxoacyl-[acyl-carrier protein]; trans-2,3-Dehydroacyl-[acyl-carrier protein]; (9Z)-Octadecenoic acid; Oleoyl-[acyl-carrier protein]; Malonyl-[acyl-carrier protein]; (3R)-3-Hydroxyacyl-[acyl-carrier protein]; Octadecanoic acid; Decanoic acid; Dodecanoic acid; Long-chain acyl-CoA; Acetyl-[acyl-carrier protein]; Octadecanoyl-[acyl-carrier protein]; cis-Dec-3-enoyl-[acp]; But-2-enoyl-[acyl-carrier protein]; (3R)-3-Hydroxybutanoyl-[acyl-carrier protein]; (3R)-3-Hydroxydecanoyl-[acyl-carrier protein]; (3R)-3-Hydroxyoctanoyl-[acyl-carrier protein]; (3R)-3-Hydroxypalmitoyl-[acyl-carrier protein]; (3R)-3-Hydroxytetradecanoyl-[acyl-carrier protein]; Dodecanoyl-[acyl-carrier protein]; Acetoacetyl-[acp]; Butyryl-[acp]; 3-Oxohexanoyl-[acp]; (3R)-3-Hydroxyhexanoyl-[acyl-carrier protein]; trans-Hex-2-enoyl-[acp]; Hexanoyl-[acp]; 3-Oxooctanoyl-[acp]; trans-Oct-2-enoyl-[acp]; Octanoyl-[acp]; 3-Oxodecanoyl-[acp]; trans-Dec-2-enoyl-[acp]; Decanoyl-[acp]; 3-Oxododecanoyl-[acp]; (3R)-3-Hydroxydodecanoyl-[acyl-carrier protein]; trans-Dodec-2-enoyl-[acp]; 3-Oxotetradecanoyl-[acp]; trans-Tetradec-2-enoyl-[acp]; Tetradecanoyl-[acp]; 3-Oxohexadecanoyl-[acp]; trans-Hexadec-2-enoyl-[acp]; Hexadecanoyl-[acp]; Octanoic acid; Tetradecanoic acid; (9Z)-Hexadecenoic acid; 3-Oxostearoyl-[acp]; (3R)-3-Hydroxyoctadecanoyl-[acyl-carrier protein]; (2E)-Octadecenoyl-[acp]; Hexadecenoyl-[acyl-carrier protein]; Long-chain acyl-[acyl-carrier protein]; n-7 Unsaturated acyl-[acyl-carrier protein]

[Modules complete in this genome]
  beta-Oxidation, acyl-CoA synthesis (M00086)
  Fatty acid biosynthesis, initiation (M00082)
  Fatty acid biosynthesis, elongation (M00083)

[Related pathways]
  Citrate cycle (TCA cycle); Fatty acid degradation; beta-Alanine metabolism; Glycerolipid metabolism; Glycerophospholipid metabolism; Pyruvate metabolism; Lipoic acid metabolism
